De Novo Triacylglycerol Biosynthesis TG(16:0/20:0/22:5(7Z,10Z,13Z,16Z,19Z)) (SMP0089345, PW090365)

Organism: Rattus norvegicus
Category: Metabolic
Propagated by homology from PW018587

Description:
A triglyceride (TG, triacylglycerol, TAG, or triacylglyceride) is an ester derived from glycerol and three fatty acids. Triglycerides are the main constituents of body fat in humans and other animals, as well as vegetable fat. They are also present in the blood to enable the bidirectional transference of adipose fat and blood glucose from the liver, and are a major component of human skin oils (Wikipedia). De novo biosynthesis of triglycerides is also known as the phosphatidic acid pathway, and it is mainly associated with the liver and adipose tissue. All membrane-localized enzymes are coloured dark green in the image. First, dihydroxyacetone phosphate (or glycerone phosphate) from glycolysis is used by the cytosolic enzyme glycerol-3-phosphate dehydrogenase [NAD(+)] to synthesize sn-glycerol 3-phosphate. Second, the mitochondrial outer membrane enzyme glycerol-3-phosphate acyltransferase esterifies an acyl-group to the sn-1 position of sn-glycerol 3-phosphate to form 1-acyl-sn-glycerol 3-phosphate (lysophosphatidic acid or LPA). The next three steps are localized to the endoplasmic reticulum membrane. The enzyme 1-acyl-sn-glycerol-3-phosphate acyltransferase converts LPA into phosphatidic acid (1,2-diacyl-sn-glycerol 3-phosphate) by esterifying an acyl-group to the sn-2 position of the glycerol backbone. Next, magnesium-dependent phosphatidate phosphatase catalyzes the conversion of phosphatidic acid into diacylglycerol. Last, the enzyme diacylglycerol O-acyltransferase synthesizes triacylglycerol from diacylglycerol and a fatty acyl-CoA.

Steps:
1. NADH + Dihydroxyacetone phosphate + Hydrogen Ion => NAD + Glycerol 3-phosphate; catalysed by Glycerol-3-phosphate dehydrogenase [NAD(+)], cytoplasmic (Gpd1l)
2. Palmityl-CoA + Glycerol 3-phosphate => Coenzyme A + LPA(16:0/0:0); catalysed by Glycerol-3-phosphate acyltransferase 2, mitochondrial (Gpat2)
3. Transport: LPA(16:0/0:0) [Mitochondrial Outer Membrane] => LPA(16:0/0:0) [Endoplasmic Reticulum Membrane]
4. Eicosanoyl-CoA + LPA(16:0/0:0) => Coenzyme A + PA(16:0/20:0); catalysed by 1-acylglycerol-3-phosphate O-acyltransferase 1
5. Water + PA(16:0/20:0) => DG(16:0/20:0/0:0) + Phosphate; catalysed by Lipin 2
6. Clupanodonoyl-CoA + DG(16:0/20:0/0:0) => Coenzyme A + TG(16:0/20:0/22:5(7Z,10Z,13Z,16Z,19Z)); catalysed by Diacylglycerol O-acyltransferase (Dgat1)

Linked pathways:
Glycolysis via Dihydroxyacetone phosphate

Proteins:
Glycerol-3-phosphate dehydrogenase [NAD(+)] (Gpd1l, D3ZAP9); Glycerol-3-phosphate acyltransferase 2, mitochondrial (Gpat2, D3ZI76); 1-acylglycerol-3-phosphate O-acyltransferase 1; Lipin 2; Diacylglycerol O-acyltransferase 1 (Dgat1, Q9ERM3)

Metabolites:
Clupanodonoyl-CoA; Coenzyme A; DG(16:0/20:0/0:0); Dihydroxyacetone phosphate; Eicosanoyl-CoA; Glycerol 3-phosphate; Hydrogen Ion; LPA(16:0/0:0); NAD; NADH; PA(16:0/20:0); Palmityl-CoA; Phosphate; TG(16:0/20:0/22:5(7Z,10Z,13Z,16Z,19Z)); Water